Histidine metabolism in Lactiplantibacillus plantarum WCFS1
Subsystem of Model Exported from COBRA Toolbox (saranicolesousa/Project), a genome-scale metabolic model of Lactiplantibacillus plantarum WCFS1. It holds 6 reactions and 8 genes.
The model file names no subsystems; reactions are grouped by the subsystem or pathway that their identifiers have in BiGG, VMH, KEGG or MetaCyc, so a group may be only a fragment of its pathway.

reaction | equation | compartment | EC | gene rule | PMID
PRPPS: phosphoribosylpyrophosphate synthetase | ATP + alpha D Ribose 5 phosphate ⇌ AMP + H + 5 Phospho alpha D ribose 1 diphosphate | cytosol | 2.7.6.1 | COBRAProtein11 [lp_0471] or COBRAProtein12 [lp_2166] | -
ATPPRT: ATP phosphoribosyltransferase | ATP + 5 Phospho alpha D ribose 1 diphosphate → Diphosphate + 1 5 Phosphoribosyl ATP | cytosol | 2.4.2.17 | COBRAProtein404 [lp_2560] | -
PRATPP: phosphoribosyl ATP pyrophosphatase | H2O + 1 5 Phosphoribosyl ATP → H + Diphosphate + 1 5 Phosphoribosyl AMP | cytosol | 3.6.1.31 | COBRAProtein721 [lp_2552] | -
PRMICI: 1 5 phosphoribosyl 5 5 phosphoribosylamino methylideneamino imidazole 4 carboxamide isomerase | 1 5 Phosphoribosyl 5 5 phosphoribosylamino methylideneaminoimidazole 4 carboxamide ⇌ 5 5 phospho 1 deoxyribulos 1 ylamino methylideneamino 1 5 phosphoribosyl imidazole 4 carboxamide | cytosol | 5.3.1.16 | COBRAProtein324 [lp_2556] | -
HISTP: histidinol phosphatase | H2O + L Histidinol phosphate → L Histidinol + Phosphate | cytosol | 3.1.3.15 | COBRAProtein165 [lp_2563] or COBRAProtein164 [lp_2558] | -
HISTD: histidinol dehydrogenase | H2O + L Histidinol + 2 NAD+ → 3 H + L Histidine + 2 Nicotinamide adenine dinucleotide reduced | cytosol | 1.1.1.23 | COBRAProtein417 [lp_2559] | -

Genes: COBRAProtein11, COBRAProtein12, COBRAProtein417, COBRAProtein324, COBRAProtein404, COBRAProtein165, COBRAProtein164, COBRAProtein721